# Cardiolipin Biosynthesis CL(22:5(4Z,7Z,10Z,13Z,16Z)/16:1(9Z)/20:2(11Z,14Z)/20:2(11Z,14Z)) (SMP0689782)

Organism: Rattus norvegicus
Category: Metabolite Pathway / Metabolic

## Summary
Cardiolipin (CL) is an important component of the inner mitochondrial membrane where it constitutes about 20% of the total lipid composition. It is essential for the optimal function of numerous enzymes that are involved in mitochondrial energy metabolism (Wikipedia). Cardiolipin biosynthesis occurs mainly in the mitochondria, but there also exists an alternative synthesis route for CDP-diacylglycerol that takes place in the endoplasmic reticulum. This second route may supplement this pathway. All membrane-localized enzymes are coloured dark green in the image. First, dihydroxyacetone phosphate (or glycerone phosphate) from glycolysis is used by the cytosolic enzyme glycerol-3-phosphate dehydrogenase [NAD(+)] to synthesize sn-glycerol 3-phosphate. Second, the mitochondrial outer membrane enzyme glycerol-3-phosphate acyltransferase esterifies an acyl-group to the sn-1 position of sn-glycerol 3-phosphate to form 1-acyl-sn-glycerol 3-phosphate (lysophosphatidic acid or LPA). Third, the enzyme 1-acyl-sn-glycerol-3-phosphate acyltransferase converts LPA into phosphatidic acid (PA or 1,2-diacyl-sn-glycerol 3-phosphate) by esterifying an acyl-group to the sn-2 position of the glycerol backbone. PA is then transferred to the inner mitochondrial membrane to continue cardiolipin synthesis. Fourth, magnesium-dependent phosphatidate cytidylyltransferase catalyzes the conversion of PA into CDP-diacylglycerol. Fifth, CDP-diacylglycerol--glycerol-3-phosphate 3-phosphatidyltransferase synthesizes phosphatidylglycerophosphate (PGP). Sixth, phosphatidylglycerophosphatase and protein-tyrosine phosphatase dephosphorylates PGP to form phosphatidylglycerol (PG). Last, cardiolipin synthase catalyzes the synthesis of cardiolipin by transferring a phosphatidyl group from a second CDP-diacylglycerol to PG. It requires a divalent metal cation cofactor.

## References
PMID 15057822, PMID 22673903, PMID 15489334, PMID 15632090